One subsystem of Lactobacillus plantarum WCFS1 (zimmmermann-kogadeeva-group/GEMsembler), a genome-scale metabolic model of Lactiplantibacillus plantarum WCFS1: 5 reactions and 5 genes.

reaction | equation | compartment | EC | gene rule | PMID
Hydroxymethylglutaryl CoA synthase | CoA + H+ + Hydroxymethylglutaryl-CoA ⇌ Acetoacetyl-CoA + Acetyl-CoA + H2O | cytoplasm | 2.3.3.10 | 220668.9.peg.1752 | -
Mevalonate Kinase (ATP) Cytosol | ATP + (R)-mevalonate → (R)-5-phosphonatomevalonate(3-) + ADP + H+ | cytoplasm | - | 220668.9.peg.1464 | -
Phosphomevalonate Kinase, Cytosol | (R)-5-phosphonatomevalonate(3-) + ATP → (R)-5-Diphosphomevalonate + ADP | cytoplasm | - | 220668.9.peg.1462 | -
Diphosphomevalonate Decarboxylase, Cytosol | (R)-5-Diphosphomevalonate + ATP → ADP + CO2 + Isopentenyl diphosphate + phosphate | cytoplasm | - | 220668.9.peg.1463 | -
Isopentenyl-Diphosphate D-Isomerase | Isopentenyl diphosphate ⇌ Dimethylallyl diphosphate | cytoplasm | 5.3.3.2 | 220668.9.peg.1461 | -

Subsystem: Squalene and cholesterol synthesis